TCA cycle in an organism or community that the file does not name
Subsystem of SRR9275130.asm1 (Gibbons-Lab/2021_microbiome_course_data), a genome-scale metabolic model of an organism or community that the file does not name. It holds 4 reactions and 8 genes.
The model file names no subsystems; reactions are grouped by the subsystem or pathway that their identifiers have in BiGG, VMH, KEGG or MetaCyc, so a group may be only a fragment of its pathway.

reaction | equation | compartment | EC | gene rule | PMID
FRD5 | Fumarate + Menaquinol 6 => Menaquinone 6 + Succinate | cytosol | 1.3.99.1 | k141_34_18 | -
2-oxoglutarate synthase (rev) | 2-Oxoglutarate + CoA + Oxidized ferredoxin => H+ + CO2 + Reduced ferredoxin + Succinyl-CoA | cytosol | 1.2.7.3 | k141_34_148 and k141_34_149 | -
Pyruvate carboxylase | ATP + Bicarbonate + Pyruvate => ADP + H+ + Oxaloacetate + Phosphate | cytosol | 6.4.1.1 | k141_102_30 or k141_319_8 or k141_324_11 or (k141_102_31 and k141_319_8) | -
Pyruvate dehydrogenase (dihydrolipoamide dehydrogenase) reversible | Dihydrolipoamide + NAD+ => H+ + Lipoamide + NADH | cytosol | 1.8.1.4 | k141_34_21 | -

Genes: k141_34_18, k141_34_148, k141_34_149, k141_102_30, k141_319_8, k141_324_11, k141_102_31, k141_34_21